Pathway: Biosynthesis of secondary metabolites - Aliarcobacter thereius (part 1 of 2)
KEGG pathway athr01110
Organism: Aliarcobacter thereius (Prokaryotes > Bacteria > Campylobacterota > Aliarcobacter)
Genes are placed on KEGG's reference pathway by orthology. The organism may not use every step.
Class: Pathway map

Valine/isoleucine biosynthesis, pyruvate => valine / 2-oxobutanoate => isoleucine (module M00019, complete in this genome):
Step 1: Pyruvate <=> (S)-2-Acetolactate. (S)-2-Acetolactate + CO2 <=> 2 Pyruvate (R00226, EC 2.2.1.6). Catalysed by acetolactate synthase I/II/III large subunit: ilvI (ATH_0879), als (ATH_1922); acetolactate synthase I/III small subunit: ilvH (ATH_0880).
Step 2: (S)-2-Acetolactate <=> 3-Hydroxy-3-methyl-2-oxobutanoic acid (R05071, EC 1.1.1.86). Catalysed by ketol-acid reductoisomerase: ilvC (ATH_1758).
Step 3: 3-Hydroxy-3-methyl-2-oxobutanoic acid <=> (R)-2,3-Dihydroxy-3-methylbutanoate. (R)-2,3-Dihydroxy-3-methylbutanoate + NADP+ <=> 3-Hydroxy-3-methyl-2-oxobutanoic acid + NADPH + H+ (R04440, EC 1.1.1.86). Catalysed by ketol-acid reductoisomerase: ilvC.
  Alternative to steps 2-3: (S)-2-Acetolactate => (R)-2,3-Dihydroxy-3-methylbutanoate. (R)-2,3-Dihydroxy-3-methylbutanoate + NADP+ <=> (S)-2-Acetolactate + NADPH + H+ (R04439, EC 1.1.1.86). Catalysed by ketol-acid reductoisomerase: ilvC.
Step 4: (R)-2,3-Dihydroxy-3-methylbutanoate <=> 3-Methyl-2-oxobutanoic acid. (R)-2,3-Dihydroxy-3-methylbutanoate <=> 3-Methyl-2-oxobutanoic acid + H2O (R04441, EC 4.2.1.9). Catalysed by dihydroxy-acid dehydratase: ilvD (ATH_1773).
Step 5: 3-Methyl-2-oxobutanoic acid <=> L-Valine. L-Valine + 2-Oxoglutarate <=> 3-Methyl-2-oxobutanoic acid + L-Glutamate (R01214, EC 2.6.1.42). Catalysed by branched-chain amino acid aminotransferase: ilvE (ATH_0130).
Step 6: New starting compound: 2-Oxobutanoate <=> (S)-2-Aceto-2-hydroxybutanoate. Pyruvate + 2-Oxobutanoate <=> (S)-2-Aceto-2-hydroxybutanoate + CO2 (R08648, EC 2.2.1.6). Catalysed by acetolactate synthase I/II/III large subunit: ilvI, als; acetolactate synthase I/III small subunit: ilvH.
Step 7: (S)-2-Aceto-2-hydroxybutanoate <=> (R)-3-Hydroxy-3-methyl-2-oxopentanoate (R05069, EC 1.1.1.86). Catalysed by ketol-acid reductoisomerase: ilvC.
Step 8: (R)-3-Hydroxy-3-methyl-2-oxopentanoate <=> (R)-2,3-Dihydroxy-3-methylpentanoate. (R)-2,3-Dihydroxy-3-methylpentanoate + NADP+ <=> (R)-3-Hydroxy-3-methyl-2-oxopentanoate + NADPH + H+ (R05068, EC 1.1.1.86). Catalysed by ketol-acid reductoisomerase: ilvC.
Step 9: (R)-2,3-Dihydroxy-3-methylpentanoate <=> (S)-3-Methyl-2-oxopentanoic acid. (R)-2,3-Dihydroxy-3-methylpentanoate <=> (S)-3-Methyl-2-oxopentanoic acid + H2O (R05070, EC 4.2.1.9). Catalysed by dihydroxy-acid dehydratase: ilvD.
Step 10: (S)-3-Methyl-2-oxopentanoic acid <=> L-Isoleucine. L-Isoleucine + 2-Oxoglutarate <=> (S)-3-Methyl-2-oxopentanoic acid + L-Glutamate (R02199, EC 2.6.1.42). Catalysed by branched-chain amino acid aminotransferase: ilvE.

Histidine biosynthesis, PRPP => histidine (module M00026, complete in this genome):
Step 1: 5-Phospho-alpha-D-ribose 1-diphosphate <=> 1-(5-Phospho-D-ribosyl)-ATP. 1-(5-Phospho-D-ribosyl)-ATP + Diphosphate <=> ATP + 5-Phospho-alpha-D-ribose 1-diphosphate (R01071, EC 2.4.2.17). Catalysed by ATP phosphoribosyltransferase: hisG(S) (ATH_1724).
Step 2: 1-(5-Phospho-D-ribosyl)-ATP <=> Phosphoribosyl-AMP. 1-(5-Phospho-D-ribosyl)-ATP + H2O <=> Phosphoribosyl-AMP + Diphosphate (R04035, EC 3.6.1.31). Catalysed by phosphoribosyl-AMP cyclohydrolase / phosphoribosyl-ATP pyrophosphohydrolase: hisIE (ATH_0127).
Step 3: Phosphoribosyl-AMP <=> 5-(5-Phospho-D-ribosylaminoformimino)-1-(5-phosphoribosyl)-imidazole-4-carboxamide. Phosphoribosyl-AMP + H2O <=> 5-(5-Phospho-D-ribosylaminoformimino)-1-(5-phosphoribosyl)-imidazole-4-carboxamide (R04037, EC 3.5.4.19). Catalysed by phosphoribosyl-AMP cyclohydrolase / phosphoribosyl-ATP pyrophosphohydrolase: hisIE.
Step 4: 5-(5-Phospho-D-ribosylaminoformimino)-1-(5-phosphoribosyl)-imidazole-4-carboxamide <=> N-(5'-Phospho-D-1'-ribulosylformimino)-5-amino-1-(5''-phospho-D-ribosyl)-4-imidazolecarboxamide (R04640, EC 5.3.1.16). Catalysed by phosphoribosylformimino-5-aminoimidazole carboxamide ribotide isomerase: hisA (ATH_0445).
Step 5: N-(5'-Phospho-D-1'-ribulosylformimino)-5-amino-1-(5''-phospho-D-ribosyl)-4-imidazolecarboxamide <=> D-erythro-1-(Imidazol-4-yl)glycerol 3-phosphate. N-(5'-Phospho-D-1'-ribulosylformimino)-5-amino-1-(5''-phospho-D-ribosyl)-4-imidazolecarboxamide + L-Glutamine <=> D-erythro-1-(Imidazol-4-yl)glycerol 3-phosphate + 1-(5'-Phosphoribosyl)-5-amino-4-imidazolecarboxamide + L-Glutamate (R04558, EC 4.3.2.10). Catalysed by imidazole glycerol-phosphate synthase subunit HisF: hisF (ATH_0050); imidazole glycerol-phosphate synthase subunit HisH: hisH (ATH_0446).
Step 6: D-erythro-1-(Imidazol-4-yl)glycerol 3-phosphate <=> 3-(Imidazol-4-yl)-2-oxopropyl phosphate. D-erythro-1-(Imidazol-4-yl)glycerol 3-phosphate <=> 3-(Imidazol-4-yl)-2-oxopropyl phosphate + H2O (R03457, EC 4.2.1.19). Catalysed by imidazoleglycerol-phosphate dehydratase: hisB (ATH_0597).
Step 7: 3-(Imidazol-4-yl)-2-oxopropyl phosphate <=> L-Histidinol phosphate. L-Histidinol phosphate + 2-Oxoglutarate <=> 3-(Imidazol-4-yl)-2-oxopropyl phosphate + L-Glutamate (R03243, EC 2.6.1.9). Catalysed by histidinol-phosphate aminotransferase: hisC (ATH_1802).
Step 8: L-Histidinol phosphate <=> L-Histidinol. L-Histidinol phosphate + H2O <=> L-Histidinol + Orthophosphate (R03013, EC 3.1.3.15). Catalysed by histidinol-phosphatase (PHP family): hisJ (ATH_0495).
Step 9: L-Histidinol <=> L-Histidinal. L-Histidinol + NAD+ <=> L-Histidinal + NADH + H+ (R03012, EC 1.1.1.23). Catalysed by histidinol dehydrogenase: hisD (ATH_1637).
Step 10: L-Histidinal <=> L-Histidine. L-Histidinal + H2O + NAD+ <=> L-Histidine + NADH + H+ (R01163, EC 1.1.1.23). Catalysed by histidinol dehydrogenase: hisD.

Heme biosynthesis, plants and bacteria, glutamate => heme (module M00121, complete in this genome):
Step 1: L-Glutamate <=> L-Glutamyl-tRNA(Glu). tRNA(Glu) + L-Glutamate + ATP <=> L-Glutamyl-tRNA(Glu) + Diphosphate + AMP (R05578, EC 6.1.1.17). Catalysed by glutamyl-tRNA synthetase: gltX2 (ATH_0054), gltX1 (ATH_0939).
Step 2: L-Glutamyl-tRNA(Glu) <=> (S)-4-Amino-5-oxopentanoate. L-Glutamyl-tRNA(Glu) + NADPH + H+ <=> (S)-4-Amino-5-oxopentanoate + tRNA(Glu) + NADP+ (R04109, EC 1.2.1.70). Catalysed by glutamyl-tRNA reductase: hemA (ATH_1634).
Step 3: (S)-4-Amino-5-oxopentanoate <=> 5-Aminolevulinate. 5-Aminolevulinate <=> (S)-4-Amino-5-oxopentanoate (R02272, EC 5.4.3.8). Catalysed by glutamate-1-semialdehyde 2,1-aminomutase: hemL (ATH_0663).
Step 4: 5-Aminolevulinate <=> Porphobilinogen. 2 5-Aminolevulinate <=> Porphobilinogen + 2 H2O (R00036, EC 4.2.1.24). Catalysed by porphobilinogen synthase: hemB (ATH_1051).
Step 5: Porphobilinogen <=> Hydroxymethylbilane. 4 Porphobilinogen + H2O <=> Hydroxymethylbilane + 4 Ammonia (R00084, EC 2.5.1.61). Catalysed by hydroxymethylbilane synthase: hemC (ATH_1686).
Step 6: Hydroxymethylbilane <=> Uroporphyrinogen III. Hydroxymethylbilane <=> Uroporphyrinogen III + H2O (R03165, EC 4.2.1.75). Catalysed by uroporphyrinogen-III synthase: hemD (ATH_0966).
Step 7: Uroporphyrinogen III <=> Coproporphyrinogen III. Uroporphyrinogen III <=> Coproporphyrinogen III + 4 CO2 (R03197, EC 4.1.1.37). Catalysed by uroporphyrinogen decarboxylase: hemE (ATH_1406).
Step 8: Coproporphyrinogen III <=> Protoporphyrinogen IX. Coproporphyrinogen III + 2 S-Adenosyl-L-methionine <=> Protoporphyrinogen IX + 2 CO2 + 2 L-Methionine + 2 5'-Deoxyadenosine (R06895, EC 1.3.98.3). Catalysed by oxygen-independent coproporphyrinogen III oxidase: hemN2 (ATH_1021).
Step 9: Protoporphyrinogen IX => Protoporphyrin. Protoporphyrinogen IX + 3 Acceptor <=> Protoporphyrin + 3 Reduced acceptor (R12605, EC 1.3.99.-). Catalysed by protoporphyrinogen IX oxidase: ATH_0044, ATH_0324.
Step 10: Protoporphyrin <=> Heme. Protoporphyrin + Fe2+ <=> Heme + 2 H+ (R00310, EC 4.98.1.1). Catalysed by protoporphyrin/coproporphyrin ferrochelatase: hemH (ATH_0426).

Shikimate pathway, phosphoenolpyruvate + erythrose-4P => chorismate (module M00022, complete in this genome):
Step 1: Phosphoenolpyruvate + D-Erythrose 4-phosphate <=> 2-Dehydro-3-deoxy-D-arabino-heptonate 7-phosphate. Phosphoenolpyruvate + D-Erythrose 4-phosphate + H2O <=> 2-Dehydro-3-deoxy-D-arabino-heptonate 7-phosphate + Orthophosphate (R01826, EC 2.5.1.54). Catalysed by 3-deoxy-7-phosphoheptulonate synthase: aroG (ATH_0232).
Step 2: 2-Dehydro-3-deoxy-D-arabino-heptonate 7-phosphate <=> 3-Dehydroquinate. 2-Dehydro-3-deoxy-D-arabino-heptonate 7-phosphate <=> 3-Dehydroquinate + Orthophosphate (R03083, EC 4.2.3.4). Catalysed by 3-dehydroquinate synthase: aroB (ATH_0889).
Step 3: 3-Dehydroquinate <=> 3-Dehydroshikimate. 3-Dehydroquinate <=> 3-Dehydroshikimate + H2O (R03084, EC 4.2.1.10). Catalysed by 3-dehydroquinate dehydratase II: aroD (ATH_0383).
Step 4: 3-Dehydroshikimate <=> Shikimate. Shikimate + NADP+ <=> 3-Dehydroshikimate + NADPH + H+ (R02413, EC 1.1.1.25). Catalysed by shikimate dehydrogenase: aroE (ATH_0994).
Step 5: Shikimate <=> Shikimate 3-phosphate. ATP + Shikimate <=> ADP + Shikimate 3-phosphate (R02412, EC 2.7.1.71). Catalysed by shikimate kinase: aroK (ATH_1638).
Step 6: Shikimate 3-phosphate <=> 5-O-(1-Carboxyvinyl)-3-phosphoshikimate. Phosphoenolpyruvate + Shikimate 3-phosphate <=> Orthophosphate + 5-O-(1-Carboxyvinyl)-3-phosphoshikimate (R03460, EC 2.5.1.19). Catalysed by 3-phosphoshikimate 1-carboxyvinyltransferase: aroA (ATH_0275).
Step 7: 5-O-(1-Carboxyvinyl)-3-phosphoshikimate <=> Chorismate. 5-O-(1-Carboxyvinyl)-3-phosphoshikimate <=> Chorismate + Orthophosphate (R01714, EC 4.2.3.5). Catalysed by chorismate synthase: aroC (ATH_1523).

Tryptophan biosynthesis, chorismate => tryptophan (module M00023, complete in this genome):
Step 1: Chorismate <=> Anthranilate. Chorismate + Ammonia <=> Anthranilate + Pyruvate + H2O (R00985, EC 4.1.3.27). Catalysed by anthranilate synthase component I: trpE (ATH_0538); anthranilate synthase component II: trpG (ATH_0316). Alternatively: Chorismate + L-Glutamine <=> Anthranilate + Pyruvate + L-Glutamate (R00986, EC 4.1.3.27). Catalysed by anthranilate synthase component I: trpE; anthranilate synthase component II: trpG.
Step 2: Anthranilate <=> N-(5-Phospho-D-ribosyl)anthranilate. N-(5-Phospho-D-ribosyl)anthranilate + Diphosphate <=> Anthranilate + 5-Phospho-alpha-D-ribose 1-diphosphate (R01073, EC 2.4.2.18). Catalysed by anthranilate phosphoribosyltransferase: trpD (ATH_1117), ATH_1654.
Step 3: N-(5-Phospho-D-ribosyl)anthranilate <=> 1-(2-Carboxyphenylamino)-1-deoxy-D-ribulose 5-phosphate (R03509, EC 5.3.1.24). Catalysed by phosphoribosylanthranilate isomerase: trpF (ATH_0905).
Step 4: 1-(2-Carboxyphenylamino)-1-deoxy-D-ribulose 5-phosphate <=> Indoleglycerol phosphate. 1-(2-Carboxyphenylamino)-1-deoxy-D-ribulose 5-phosphate <=> Indoleglycerol phosphate + CO2 + H2O (R03508, EC 4.1.1.48). Catalysed by indole-3-glycerol phosphate synthase: trpC (ATH_1073).
Step 5: Indoleglycerol phosphate <=> L-Tryptophan. L-Serine + Indoleglycerol phosphate <=> L-Tryptophan + D-Glyceraldehyde 3-phosphate + H2O (R02722, EC 4.2.1.20). Catalysed by tryptophan synthase alpha chain: trpA (ATH_1334); tryptophan synthase beta chain: trpB2 (ATH_0774), trpB1 (ATH_1943).

Threonine biosynthesis, aspartate => homoserine => threonine (module M00018, complete in this genome):
Step 1: L-Aspartate <=> 4-Phospho-L-aspartate. ATP + L-Aspartate <=> ADP + 4-Phospho-L-aspartate (R00480, EC 2.7.2.4). Catalysed by aspartate kinase: lysC (ATH_0947).
Step 2: 4-Phospho-L-aspartate <=> L-Aspartate 4-semialdehyde. L-Aspartate 4-semialdehyde + Orthophosphate + NADP+ <=> 4-Phospho-L-aspartate + NADPH + H+ (R02291, EC 1.2.1.11). Catalysed by aspartate-semialdehyde dehydrogenase: asd (ATH_1408).
Step 3: L-Aspartate 4-semialdehyde <=> L-Homoserine. L-Homoserine + NAD+ <=> L-Aspartate 4-semialdehyde + NADH + H+ (R01773, EC 1.1.1.3). Catalysed by homoserine dehydrogenase: hom (ATH_0068). Alternatively: L-Homoserine + NADP+ <=> L-Aspartate 4-semialdehyde + NADPH + H+ (R01775, EC 1.1.1.3). Catalysed by homoserine dehydrogenase: hom.
Step 4: L-Homoserine <=> O-Phospho-L-homoserine. ATP + L-Homoserine <=> ADP + O-Phospho-L-homoserine (R01771, EC 2.7.1.39). Catalysed by homoserine kinase: thrB (ATH_0265).
Step 5: O-Phospho-L-homoserine <=> L-Threonine. O-Phospho-L-homoserine + H2O <=> L-Threonine + Orthophosphate (R01466, EC 4.2.3.1). Catalysed by threonine synthase: thrC (ATH_0290).

Leucine biosynthesis, 2-oxoisovalerate => 2-oxoisocaproate (module M00432, complete in this genome):
Step 1: 3-Methyl-2-oxobutanoic acid + Acetyl-CoA <=> alpha-Isopropylmalate. alpha-Isopropylmalate + CoA <=> Acetyl-CoA + 3-Methyl-2-oxobutanoic acid + H2O (R01213, EC 2.3.3.13). Catalysed by 2-isopropylmalate synthase: leuA (ATH_0438), leuAII (ATH_1484).
Step 2: alpha-Isopropylmalate <=> (2R,3S)-3-Isopropylmalate. alpha-Isopropylmalate <=> 2-Isopropylmaleate + H2O (R03968, EC 4.2.1.33). Catalysed by 3-isopropylmalate/(R)-2-methylmalate dehydratase large subunit: leuC (ATH_0160); 3-isopropylmalate/(R)-2-methylmalate dehydratase small subunit: leuD (ATH_0669). Then: (2R,3S)-3-Isopropylmalate <=> 2-Isopropylmaleate + H2O (R04001, EC 4.2.1.33). Catalysed by 3-isopropylmalate/(R)-2-methylmalate dehydratase large subunit: leuC; 3-isopropylmalate/(R)-2-methylmalate dehydratase small subunit: leuD.
Step 3: (2R,3S)-3-Isopropylmalate => 4-Methyl-2-oxopentanoate. (2R,3S)-3-Isopropylmalate + NAD+ <=> (2S)-2-Isopropyl-3-oxosuccinate + NADH + H+ (R04426, EC 1.1.1.85). Catalysed by 3-isopropylmalate dehydrogenase: leuB (ATH_0670). Then: 4-Methyl-2-oxopentanoate + CO2 <=> (2S)-2-Isopropyl-3-oxosuccinate (R01652). Non-enzymatic.

Cysteine biosynthesis, serine => cysteine (module M00021, complete in this genome):
Step 1: L-Serine <=> O-Acetyl-L-serine. L-Serine + Acetyl-CoA <=> O-Acetyl-L-serine + CoA (R00586, EC 2.3.1.30). Catalysed by serine O-acetyltransferase: cysE (ATH_0582).
Step 2: O-Acetyl-L-serine + Hydrogen sulfide <=> L-Cysteine. O-Acetyl-L-serine + Hydrogen sulfide <=> L-Cysteine + Acetate (R00897, EC 2.5.1.47). Catalysed by cysteine synthase: cysK (ATH_1937).

Riboflavin biosynthesis, plants and bacteria, GTP => riboflavin/FMN/FAD (module M00125, partly present):
Step 1: GTP <=> 2,5-Diamino-6-(5-phospho-D-ribosylamino)pyrimidin-4(3H)-one. GTP + 4 H2O <=> Formate + 2,5-Diamino-6-(5-phospho-D-ribosylamino)pyrimidin-4(3H)-one + 2 Orthophosphate (R00425, EC 3.5.4.25). Catalysed by GTP cyclohydrolase II: ribA (ATH_1050); 3,4-dihydroxy 2-butanone 4-phosphate synthase / GTP cyclohydrolase II: ribAB (ATH_0926).
Step 2: 2,5-Diamino-6-(5-phospho-D-ribosylamino)pyrimidin-4(3H)-one <=> 5-Amino-6-(5'-phosphoribosylamino)uracil. 2,5-Diamino-6-(5-phospho-D-ribosylamino)pyrimidin-4(3H)-one + H2O <=> 5-Amino-6-(5'-phosphoribosylamino)uracil + Ammonia (R03459, EC 3.5.4.26). Catalysed by diaminohydroxyphosphoribosylaminopyrimidine deaminase / 5-amino-6-(5-phosphoribosylamino)uracil reductase: ribD (ATH_0270).
Step 3: 5-Amino-6-(5'-phosphoribosylamino)uracil <=> 5-Amino-6-(5'-phospho-D-ribitylamino)uracil. 5-Amino-6-(5'-phospho-D-ribitylamino)uracil + NADP+ <=> 5-Amino-6-(5'-phosphoribosylamino)uracil + NADPH + H+ (R03458, EC 1.1.1.193). Catalysed by diaminohydroxyphosphoribosylaminopyrimidine deaminase / 5-amino-6-(5-phosphoribosylamino)uracil reductase: ribD.
Step 4: 5-Amino-6-(5'-phospho-D-ribitylamino)uracil <=> 5-Amino-6-(1-D-ribitylamino)uracil. Reaction R07280. No gene is listed for this step.
Step 5: New starting compound: D-Ribulose 5-phosphate <=> L-3,4-Dihydroxybutan-2-one 4-phosphate. D-Ribulose 5-phosphate <=> L-3,4-Dihydroxybutan-2-one 4-phosphate + Formate (R07281, EC 4.1.99.12). Catalysed by 3,4-dihydroxy 2-butanone 4-phosphate synthase: ribB (ATH_0896); 3,4-dihydroxy 2-butanone 4-phosphate synthase / GTP cyclohydrolase II: ribAB.
Step 6: 5-Amino-6-(1-D-ribitylamino)uracil + L-3,4-Dihydroxybutan-2-one 4-phosphate <=> 6,7-Dimethyl-8-(D-ribityl)lumazine. 5-Amino-6-(1-D-ribitylamino)uracil + L-3,4-Dihydroxybutan-2-one 4-phosphate <=> 6,7-Dimethyl-8-(D-ribityl)lumazine + 2 H2O + Orthophosphate (R04457, EC 2.5.1.78). Catalysed by 6,7-dimethyl-8-ribityllumazine synthase: ribH (ATH_1187).
Step 7: 6,7-Dimethyl-8-(D-ribityl)lumazine <=> Riboflavin. 2 6,7-Dimethyl-8-(D-ribityl)lumazine <=> Riboflavin + 5-Amino-6-(1-D-ribitylamino)uracil (R00066, EC 2.5.1.9). Catalysed by riboflavin synthase: ribE (ATH_1892).
Step 8: Riboflavin <=> FMN. ATP + Riboflavin <=> ADP + FMN (R00549, EC 2.7.1.26). Catalysed by riboflavin kinase / FMN adenylyltransferase: ribF (ATH_1173).
Step 9: FMN <=> FAD. ATP + FMN <=> Diphosphate + FAD (R00161, EC 2.7.7.2). Catalysed by riboflavin kinase / FMN adenylyltransferase: ribF.

C5 isoprenoid biosynthesis, non-mevalonate pathway (module M00096, partly present):
Step 1: D-Glyceraldehyde 3-phosphate + Pyruvate <=> 1-Deoxy-D-xylulose 5-phosphate. Pyruvate + D-Glyceraldehyde 3-phosphate <=> 1-Deoxy-D-xylulose 5-phosphate + CO2 (R05636, EC 2.2.1.7). Catalysed by 1-deoxy-D-xylulose-5-phosphate synthase: dxs (ATH_1803).
Step 2: 1-Deoxy-D-xylulose 5-phosphate <=> 2-C-Methyl-D-erythritol 4-phosphate. 2-C-Methyl-D-erythritol 4-phosphate + NADP+ <=> 1-Deoxy-D-xylulose 5-phosphate + NADPH + H+ (R05688, EC 1.1.1.267). Catalysed by 1-deoxy-D-xylulose-5-phosphate reductoisomerase: dxr (ATH_0176).
Step 3: 2-C-Methyl-D-erythritol 4-phosphate <=> 4-(Cytidine 5'-diphospho)-2-C-methyl-D-erythritol. 2-C-Methyl-D-erythritol 4-phosphate + CTP <=> 4-(Cytidine 5'-diphospho)-2-C-methyl-D-erythritol + Diphosphate (R05633, EC 2.7.7.60). Catalysed by 2-C-methyl-D-erythritol 4-phosphate cytidylyltransferase / 2-C-methyl-D-erythritol 2,4-cyclodiphosphate synthase: ispDF (ATH_0118).
Step 4: 4-(Cytidine 5'-diphospho)-2-C-methyl-D-erythritol <=> 2-Phospho-4-(cytidine 5'-diphospho)-2-C-methyl-D-erythritol. 4-(Cytidine 5'-diphospho)-2-C-methyl-D-erythritol + ATP <=> 2-Phospho-4-(cytidine 5'-diphospho)-2-C-methyl-D-erythritol + ADP (R05634, EC 2.7.1.148). Catalysed by 4-diphosphocytidyl-2-C-methyl-D-erythritol kinase: ispE (ATH_0241).
Step 5: 2-Phospho-4-(cytidine 5'-diphospho)-2-C-methyl-D-erythritol <=> 2-C-Methyl-D-erythritol 2,4-cyclodiphosphate. 2-Phospho-4-(cytidine 5'-diphospho)-2-C-methyl-D-erythritol <=> 2-C-Methyl-D-erythritol 2,4-cyclodiphosphate + CMP (R05637, EC 4.6.1.12). Catalysed by 2-C-methyl-D-erythritol 4-phosphate cytidylyltransferase / 2-C-methyl-D-erythritol 2,4-cyclodiphosphate synthase: ispDF.
Step 6: 2-C-Methyl-D-erythritol 2,4-cyclodiphosphate <=> 1-Hydroxy-2-methyl-2-butenyl 4-diphosphate. 2-C-Methyl-D-erythritol 2,4-cyclodiphosphate + 2 Reduced ferredoxin <=> 1-Hydroxy-2-methyl-2-butenyl 4-diphosphate + H2O + 2 Oxidized ferredoxin (R08689, EC 1.17.7.1). Catalysed by (E)-4-hydroxy-3-methylbut-2-enyl-diphosphate synthase: ispG (ATH_0543). Alternatively: 1-Hydroxy-2-methyl-2-butenyl 4-diphosphate + H2O + Oxidized flavodoxin <=> 2-C-Methyl-D-erythritol 2,4-cyclodiphosphate + Reduced flavodoxin (R10859, EC 1.17.7.3). Catalysed by (E)-4-hydroxy-3-methylbut-2-enyl-diphosphate synthase: ispG.
Step 7: 1-Hydroxy-2-methyl-2-butenyl 4-diphosphate <=> Isopentenyl diphosphate. 1-Hydroxy-2-methyl-2-butenyl 4-diphosphate + 2 Reduced ferredoxin + 2 H+ <=> Isopentenyl diphosphate + 2 Oxidized ferredoxin + H2O (R05884, EC 1.17.7.4). Catalysed by 4-hydroxy-3-methylbut-2-en-1-yl diphosphate reductase: ispH (ATH_0274).
Step 8: Isopentenyl diphosphate <=> Dimethylallyl diphosphate. Reaction R01123. No gene is listed for this step.

Siroheme biosynthesis, glutamyl-tRNA => siroheme (module M00846, partly present):
Step 1: L-Glutamyl-tRNA(Glu) <=> (S)-4-Amino-5-oxopentanoate. Reaction R04109 (hemA), as in step 2 of module M00121.
Step 2: (S)-4-Amino-5-oxopentanoate <=> 5-Aminolevulinate. Reaction R02272 (hemL), as in step 3 of module M00121.
Step 3: 5-Aminolevulinate <=> Porphobilinogen. Reaction R00036 (hemB), as in step 4 of module M00121.
Step 4: Porphobilinogen <=> Hydroxymethylbilane. Reaction R00084 (hemC), as in step 5 of module M00121.
Step 5: Hydroxymethylbilane <=> Uroporphyrinogen III. Reaction R03165 (hemD), as in step 6 of module M00121.
Step 6: Uroporphyrinogen III <=> Precorrin 2. 2 S-Adenosyl-L-methionine + Uroporphyrinogen III <=> 2 S-Adenosyl-L-homocysteine + Precorrin 2 (R03194, EC 2.1.1.107). Catalysed by uroporphyrin-III C-methyltransferase: cysG (ATH_1583).
Step 7: Precorrin 2 <=> Sirohydrochlorin. Precorrin 2 + NAD+ <=> Sirohydrochlorin + NADH + H+ (R03947, EC 1.3.1.76). Catalysed by precorrin-2 dehydrogenase: ATH_0442.
Step 8: Sirohydrochlorin <=> Siroheme. Reaction R02864. No gene is listed for this step.

Lysine biosynthesis, DAP aminotransferase pathway, aspartate => lysine (module M00527, partly present):
Step 1: L-Aspartate <=> 4-Phospho-L-aspartate. Reaction R00480 (lysC), as in step 1 of module M00018.
Step 2: 4-Phospho-L-aspartate <=> L-Aspartate 4-semialdehyde. Reaction R02291 (asd), as in step 2 of module M00018.
Step 3: L-Aspartate 4-semialdehyde <=> (2S,4S)-4-Hydroxy-2,3,4,5-tetrahydrodipicolinate. L-Aspartate 4-semialdehyde + Pyruvate <=> (2S,4S)-4-Hydroxy-2,3,4,5-tetrahydrodipicolinate + H2O (R10147, EC 4.3.3.7). Catalysed by 4-hydroxy-tetrahydrodipicolinate synthase: dapA (ATH_1316).
Step 4: (2S,4S)-4-Hydroxy-2,3,4,5-tetrahydrodipicolinate <=> 2,3,4,5-Tetrahydrodipicolinate. 2,3,4,5-Tetrahydrodipicolinate + NAD+ + H2O <=> (2S,4S)-4-Hydroxy-2,3,4,5-tetrahydrodipicolinate + NADH + H+ (R04198, EC 1.17.1.8). Catalysed by 4-hydroxy-tetrahydrodipicolinate reductase: dapB (ATH_1764). Alternatively: 2,3,4,5-Tetrahydrodipicolinate + NADP+ + H2O <=> (2S,4S)-4-Hydroxy-2,3,4,5-tetrahydrodipicolinate + NADPH + H+ (R04199, EC 1.17.1.8). Catalysed by 4-hydroxy-tetrahydrodipicolinate reductase: dapB.
Step 5: 2,3,4,5-Tetrahydrodipicolinate <=> LL-2,6-Diaminoheptanedioate. Reaction R07613. No gene is listed for this step.
Step 6: LL-2,6-Diaminoheptanedioate <=> meso-2,6-Diaminoheptanedioate. Reaction R02735. No gene is listed for this step.
Step 7: meso-2,6-Diaminoheptanedioate <=> L-Lysine. meso-2,6-Diaminoheptanedioate <=> L-Lysine + CO2 (R00451, EC 4.1.1.20). Catalysed by diaminopimelate decarboxylase: lysA (ATH_1800).

Ornithine-ammonia cycle (module M00978, partly present):
Step 1: Ammonia <=> L-Glutamine. ATP + L-Glutamate + Ammonia <=> ADP + Orthophosphate + L-Glutamine (R00253, EC 6.3.1.2). Catalysed by glutamine synthetase: glnA (ATH_0496).
Step 2: L-Glutamine <=> Carbamoyl phosphate. 2 ATP + L-Glutamine + HCO3- + H2O <=> 2 ADP + Orthophosphate + L-Glutamate + Carbamoyl phosphate (R00575, EC 6.3.5.5). Catalysed by carbamoyl-phosphate synthase large subunit: carB (ATH_1263); carbamoyl-phosphate synthase small subunit: carA (ATH_0115).
Step 3: Carbamoyl phosphate <=> L-Citrulline. Carbamoyl phosphate + L-Ornithine <=> Orthophosphate + L-Citrulline (R01398, EC 2.1.3.3). Catalysed by ornithine carbamoyltransferase: argF (ATH_1020).
Step 4: L-Citrulline <=> N-(L-Arginino)succinate. ATP + L-Citrulline + L-Aspartate <=> AMP + Diphosphate + N-(L-Arginino)succinate (R01954, EC 6.3.4.5). Catalysed by argininosuccinate synthase: argG (ATH_1115).
Step 5: N-(L-Arginino)succinate <=> L-Arginine. N-(L-Arginino)succinate <=> Fumarate + L-Arginine (R01086, EC 4.3.2.1). Catalysed by argininosuccinate lyase: argH (ATH_0723).
Step 6: L-Arginine <=> CO2 + Ammonia. Reaction R13308. No gene is listed for this step.

Glyoxylate cycle (module M00012, partly present):
Step 1: Acetyl-CoA + Oxaloacetate <=> Citrate. Citrate + CoA <=> Acetyl-CoA + H2O + Oxaloacetate (R00351, EC 2.3.3.1, 2.3.3.5). Catalysed by citrate synthase: gltA (ATH_1713); 2-methylcitrate synthase: prpC (ATH_1735).
Step 2: Citrate <=> cis-Aconitate. Citrate <=> cis-Aconitate + H2O (R01325, EC 4.2.1.3). Catalysed by aconitate hydratase 2 / 2-methylisocitrate dehydratase: acnB (ATH_1054).
Step 3: cis-Aconitate <=> Isocitrate. Isocitrate <=> cis-Aconitate + H2O (R01900, EC 4.2.1.3). Catalysed by aconitate hydratase 2 / 2-methylisocitrate dehydratase: acnB.
Step 4: Isocitrate <=> Glyoxylate. Reaction R00479. No gene is listed for this step.
Step 5: Acetyl-CoA + Glyoxylate => (S)-Malate. Reaction R00472 or R00473 then R10612. No gene is listed for this step.
Step 6: (S)-Malate <=> Oxaloacetate. (S)-Malate + NAD+ <=> Oxaloacetate + NADH + H+ (R00342, EC 1.1.1.37). Catalysed by malate dehydrogenase: mdh (ATH_1089).

Pantothenate biosynthesis, valine/L-aspartate => pantothenate (module M00119, partly present):
Step 1: L-Valine <=> 3-Methyl-2-oxobutanoic acid. Reaction R01214 (ilvE), as in step 5 of module M00019.
Step 2: 3-Methyl-2-oxobutanoic acid <=> 2-Dehydropantoate. 5,10-Methylenetetrahydrofolate + 3-Methyl-2-oxobutanoic acid + H2O <=> Tetrahydrofolate + 2-Dehydropantoate (R01226, EC 2.1.2.11). Catalysed by 3-methyl-2-oxobutanoate hydroxymethyltransferase: panB (ATH_1335).
Step 3: 2-Dehydropantoate <=> (R)-Pantoate. Reaction R02472. No gene is listed for this step.
Step 4: New starting compound: L-Aspartate <=> beta-Alanine. L-Aspartate <=> beta-Alanine + CO2 (R00489, EC 4.1.1.11). Catalysed by aspartate 1-decarboxylase: panD (ATH_1594).
Step 5: (R)-Pantoate + beta-Alanine <=> Pantothenate. ATP + (R)-Pantoate + beta-Alanine <=> AMP + Diphosphate + Pantothenate (R02473, EC 6.3.2.1). Catalysed by pantoate--beta-alanine ligase: panC (ATH_0223).

C10-C20 isoprenoid biosynthesis, bacteria (module M00364, partly present):
Step 1: Dimethylallyl diphosphate + Isopentenyl diphosphate <=> Geranyl diphosphate. Dimethylallyl diphosphate + Isopentenyl diphosphate <=> Diphosphate + Geranyl diphosphate (R01658, EC 2.5.1.1). Catalysed by geranylgeranyl diphosphate synthase, type II: ispA (ATH_1592).
Step 2: Geranyl diphosphate + Isopentenyl diphosphate <=> trans,trans-Farnesyl diphosphate. Geranyl diphosphate + Isopentenyl diphosphate <=> Diphosphate + trans,trans-Farnesyl diphosphate (R02003, EC 2.5.1.10). Catalysed by geranylgeranyl diphosphate synthase, type II: ispA.
Step 3: trans,trans-Farnesyl diphosphate + Isopentenyl diphosphate <=> Geranylgeranyl diphosphate. trans,trans-Farnesyl diphosphate + Isopentenyl diphosphate <=> Diphosphate + Geranylgeranyl diphosphate (R02061, EC 2.5.1.29). Catalysed by geranylgeranyl diphosphate synthase, type II: ispA.

dTDP-L-Rha biosynthesis, Glc-1P => dTDP-L-Rha (module M00793, partly present):
Step 1: D-Glucose 1-phosphate <=> dTDP-glucose. Reaction R02328. No gene is listed for this step.
Step 2: dTDP-glucose <=> dTDP-4-oxo-6-deoxy-D-glucose. dTDP-glucose <=> dTDP-4-oxo-6-deoxy-D-glucose + H2O (R06513, EC 4.2.1.46). Catalysed by dTDP-glucose 4,6-dehydratase: ATH_1040.
Step 3: dTDP-4-oxo-6-deoxy-D-glucose <=> dTDP-4-dehydro-beta-L-rhamnose (R06514, EC 5.1.3.13). Catalysed by dTDP-4-dehydrorhamnose 3,5-epimerase: ATH_1043.
Step 4: dTDP-4-dehydro-beta-L-rhamnose <=> dTDP-L-rhamnose. dTDP-L-rhamnose + NADP+ <=> dTDP-4-dehydro-beta-L-rhamnose + NADPH + H+ (R02777, EC 1.1.1.133). Catalysed by dTDP-4-dehydrorhamnose reductase: ATH_1042.

Further reactions:
  trans-Anhydromevalonate 5-phosphate <=> Isopentenyl phosphate. trans-Anhydromevalonate 5-phosphate <=> Isopentenyl phosphate + CO2 (R12895, EC 4.1.1.126). Catalysed by flavin prenyltransferase: ubiX (ATH_0589).
  2-Phosphoglycolate <=> Glycolate. 2-Phosphoglycolate + H2O <=> Glycolate + Orthophosphate (R01334, EC 3.1.3.18). Catalysed by phosphoglycolate phosphatase: ATH_0144, ATH_0975, gph (ATH_1923).
  Glycolate + Oxygen <=> Glyoxylate + Hydrogen peroxide (R00475, EC 1.1.3.15). Catalysed by glycolate dehydrogenase FAD-linked subunit: ATH_1177; glycolate dehydrogenase iron-sulfur subunit: ATH_1007.
  Hydrogen peroxide <=> Oxygen. 2 Hydrogen peroxide <=> Oxygen + 2 H2O (R00009, EC 1.11.1.6). Catalysed by catalase: katA (ATH_0642).
  Glyoxylate + L-Glutamate <=> 2-Oxoglutarate + Glycine. Glycine + 2-Oxoglutarate <=> Glyoxylate + L-Glutamate (R00372, EC 2.6.1.-). Catalysed by 2-aminoadipate transaminase: ATH_0301.
  Glycine <=> L-Serine. 5,10-Methylenetetrahydrofolate + Glycine + H2O <=> Tetrahydrofolate + L-Serine (R00945, EC 2.1.2.1). Catalysed by glycine hydroxymethyltransferase: glyA1 (ATH_0540), glyA2 (ATH_0709).
  Glycine <=> Ammonia. Glycine + Tetrahydrofolate + NAD+ <=> 5,10-Methylenetetrahydrofolate + Ammonia + CO2 + NADH + H+ (R01221, EC 1.4.1.27). Catalysed by dihydrolipoyl dehydrogenase: lpdA (ATH_0695).
  Demethylmenaquinol <=> Menaquinol. Demethylmenaquinol + S-Adenosyl-L-methionine <=> Menaquinol + S-Adenosyl-L-homocysteine (R09736, EC 2.1.1.163). Catalysed by demethylmenaquinone methyltransferase / 2-methoxy-6-polyprenyl-1,4-benzoquinol methylase: ubiE (ATH_1598).
  4-Hydroxybenzoate + all-trans-Polyprenyl diphosphate <=> 4-Hydroxy-3-polyprenylbenzoate. all-trans-Polyprenyl diphosphate + 4-Hydroxybenzoate <=> 4-Hydroxy-3-polyprenylbenzoate + Diphosphate (R05000, EC 2.5.1.39). Catalysed by 4-hydroxybenzoate polyprenyltransferase: ubiA (ATH_0076).
  4-Hydroxy-3-polyprenylbenzoate <=> 2-Polyprenylphenol. 2-Polyprenylphenol + CO2 <=> 4-Hydroxy-3-polyprenylbenzoate (R04985, EC 4.1.1.98). Catalysed by 4-hydroxy-3-polyprenylbenzoate decarboxylase: menA (ATH_1719); flavin prenyltransferase: ubiX.
  2-Methoxy-6-all-trans-polyprenyl-1,4-benzoquinol <=> 5-Methoxy-2-methyl-3-(all-trans-polyprenyl)benzene-1,4-diol. S-Adenosyl-L-methionine + 2-Methoxy-6-all-trans-polyprenyl-1,4-benzoquinol <=> S-Adenosyl-L-homocysteine + 5-Methoxy-2-methyl-3-(all-trans-polyprenyl)benzene-1,4-diol (R09737, EC 2.1.1.201). Catalysed by demethylmenaquinone methyltransferase / 2-methoxy-6-polyprenyl-1,4-benzoquinol methylase: ubiE.
  3,4-Dihydroxy-L-phenylalanine <=> 4,5-seco-Dopa. 3,4-Dihydroxy-L-phenylalanine + Oxygen <=> 4,5-seco-Dopa (R08836, EC 1.13.11.-). Catalysed by 4,5-DOPA dioxygenase extradiol: ATH_0108.
  D-Mannose 6-phosphate <=> D-Mannose 1-phosphate (R01818, EC 5.4.2.8). Catalysed by phosphomannomutase / phosphoglucomutase: ATH_1104.
  Anthraniloyl-CoA <=> 2-Methylquinolin-4-ol. Anthraniloyl-CoA + 2 Malonyl-CoA <=> 2-Methylquinolin-4-ol + 3 CO2 + 3 CoA (R12049, EC 2.3.1.-). Catalysed by acyl carrier protein: acpP (ATH_0282).
